A KEGG organism pathway
Organism: Cyanobacterium sp. DS4 (Prokaryotes > Bacteria > Cyanobacteriota > Cyanobacterium)
Derived from the reference map by orthology, which does not show that the pathway is active here.
Only part of this genome's gene assignments is listed here.

Genes
* groL (Dongsha4_13860): chaperonin GroEL [K04077; EC 5.6.1.7]
* groL (Dongsha4_15260): chaperonin GroEL [K04077; EC 5.6.1.7]
* htpG (Dongsha4_07115): molecular chaperone HtpG [K04079]

The pathway described above: Integrated stress response (ISR) signaling pathway - Cyanobacterium sp. DS4
KEGG pathway cyd04156
Class: Cellular Processes > Cell growth and death
